AGORA2 Escherichia coli 4 0967: Nucleotide salvage pathway
Organism: Escherichia coli 4 0967
4 reactions and 6 genes.

1. Adenine Phosphoribosyltransferase, EC 2.4.2.7, 2.4.2.8
   Adenine + 5-Phospho-alpha-D-ribose 1-diphosphate => AMP + Diphosphate  (cytosol)
   Genes: WP_000127356.1 or EC40967_RS22450
   Rhea 16612; KEGG R00190; MetaNetX MNXR95482

2. Guanine Phosphoribosyltransferase, EC 2.4.2.22, 2.4.2.7, 2.4.2.8
   Guanine + 5-Phospho-alpha-D-ribose 1-diphosphate => GMP + Diphosphate  (cytosol)
   Genes: EC40967_RS20765 or EC40967_RS21450
   Rhea 25427; KEGG R01229; MetaNetX MNXR100409

3. Hypoxanthine Phosphoribosyltransferase (Hypoxanthine), EC 2.4.2.8
   Hypoxanthine + 5-Phospho-alpha-D-ribose 1-diphosphate => IMP + Diphosphate  (cytosol)
   Genes: EC40967_RS20765
   Rhea 17976; KEGG R01132; MetaNetX MNXR100752

4. uracil phosphoribosyltransferase, EC 2.4.2.9
   5-Phospho-alpha-D-ribose 1-diphosphate + uracil => Diphosphate + UMP  (cytosol)
   Genes: unknown gene and (WP_001295473.1 or EC40967_RS13230)
   KEGG R00966; MetaNetX MNXR105142